One subsystem of Path2Models BMID000000142627, a genome-scale metabolic model of Psychromonas sp. CNPT3: 21 reactions and 17 genes.
The model assigns no subsystems; reactions are grouped by the KEGG pathway of their KEGG reaction, so a group may be only a fragment of its pathway. Arrows are two-way because the pipeline did not curate directions.

- sedoheptulose 7-phosphate(2-) <=> D-glycero-beta-D-manno-heptose 7-phosphate in the intracellular. D-glycero-beta-D-manno-heptose-7-phosphate aldose-ketose-isomerase (EC 5.3.1.28), encoded by PCNPT3_04315.
- H(+) + D-glycero-beta-D-manno-heptose 1,7-bisphosphate + ADP <=> D-glycero-beta-D-manno-heptose 7-phosphate + ATP in the intracellular. ATP:D-glycero-beta-D-manno-heptose 7-phosphate 1-phosphotransferase (EC 2.7.1.167), encoded by PCNPT3_01495.
- D-glycero-beta-D-manno-heptose 1,7-bisphosphate + H2O <=> D-glycero-beta-D-manno-heptose 1-phosphate + phosphate in the intracellular. D-glycero-beta-D-manno-heptose 1,7-bisphosphate 7-phosphohydrolase (EC 3.1.3.82), encoded by PCNPT3_02390.
- H(+) + D-glycero-beta-D-manno-heptose 1-phosphate + ATP <=> diphosphate(3-) + ADP-D-glycero-D-manno-heptose(2-) in the intracellular. ATP:D-glycero-beta-D-manno-heptose 1-phosphate adenylyltransferase (EC 2.7.7.70), encoded by PCNPT3_01495.
- ADP-D-glycero-D-manno-heptose(2-) <=> ADP-L-glycero-beta-D-manno-heptose in the intracellular. ADP-D-glycero-D-manno-heptose 6-epimerase (EC 5.1.3.20), encoded by PCNPT3_02630.
- H(+) + diphosphate(3-) + CMP-3-deoxy-D-manno-octulosonate <=> CTP(3-) + 3-deoxy-D-manno-octulosonate in the intracellular. CTP:3-deoxy-D-manno-octulosonate cytidylyltransferase (EC 2.7.7.38), encoded by PCNPT3_04180.
- phosphate + 3-deoxy-D-manno-octulosonate <=> 8-phosphonato-3-deoxy-D-manno-oct-2-ulosonate(3-) + H2O in the intracellular. 3-Deoxy-D-manno-octulosonate-8-phosphate 8-phosphohydrolase (EC 3.1.3.45), encoded by PCNPT3_09770.
- D-arabinose 5-phosphate + H2O + phosphoenolpyruvate <=> 8-phosphonato-3-deoxy-D-manno-oct-2-ulosonate(3-) + phosphate in the intracellular. phosphoenolpyruvate:D-arabinose-5-phosphate C-(1-carboxyvinyl)transferase (phosphate-hydrolysing, 2-carboxy-2-oxoethyl-forming) (EC 2.5.1.55, 4.1.2.16), encoded by PCNPT3_07505.
- holo-[acyl-carrier protein] + Kdo2-lipid A(6-) <=> (KDO)2-(lauroyl)-lipid IVA + myristoyl-[acyl-carrier protein] in the intracellular. R05075 (EC 2.3.1.-), encoded by PCNPT3_05975.
- (KDO)2-(lauroyl)-lipid IVA + holo-[acyl-carrier protein] <=> a dodecanoyl-[acp] + (KDO)2-lipid IVA in the intracellular. R05146 (EC 2.3.1.-), encoded by PCNPT3_12545.
- H(+) + CMP + (KDO)2-lipid IVA <=> (KDO)-lipid IVA + CMP-3-deoxy-D-manno-octulosonate in the intracellular. CMP-3-deoxy-D-manno-oct-2-ulosonate:(KDO)-lipid IVA 3-deoxy-D-manno-oct-2-ulosonate transferase (EC 2.4.99.13), encoded by PCNPT3_02625.
- H(+) + (KDO)-lipid IVA + CMP <=> lipid IVA(4-) + CMP-3-deoxy-D-manno-octulosonate in the intracellular. CMP-3-deoxy-D-manno-oct-2-ulosonate:lipid IVA 3-deoxy-D-manno-oct-2-ulosonate transferase (EC 2.4.99.12), encoded by PCNPT3_02625.
- H(+) + lipid IVA(4-) + ADP <=> lipid A disaccharide + ATP in the intracellular. ATP:2,3,2',3'-tetrakis(3-hydroxytetradecanoyl)-D-glucosaminyl-beta-D-1,6-glucosaminyl-alpha-phosphate 4-O'-phosphotransferase (EC 2.7.1.130), encoded by PCNPT3_04170.
- H(+) + lipid A disaccharide + UDP <=> UDP-2,3-bis(3-hydroxytetradecanoyl)-D-glucosamine(2-) + lipid X(2-) in the intracellular. UDP-2,3-bis(3-hydroxytetradecanoyl)glucosamine:2,3-bis-(3-hydroxytetradecanoyl)-alpha-D-glucosaminyl-1-phosphate 2,3-bis(3-hydroxytetradecanoyl)-glucosaminyltransferase (EC 2.4.1.182), encoded by PCNPT3_10180.
- 2 H(+) + lipid X(2-) + UMP(2-) <=> UDP-2,3-bis(3-hydroxytetradecanoyl)-D-glucosamine(2-) + H2O in the intracellular. UDP-2,3-bis[(3R)-3-hydroxymyristoyl]-alpha-D-glucosamine 2,3-bis[(3R)-3-hydroxymyristoyl]-beta-D-glucosaminyl 1-phosphate phosphohydrolase (EC 3.6.1.54), encoded by PCNPT3_06555.
- UDP-2,3-bis(3-hydroxytetradecanoyl)-D-glucosamine(2-) + holo-[acyl-carrier protein] <=> (3R)-3-Hydroxytetradecanoyl-[acyl-carrier protein] + UDP-3-O-[(3R)-3-hydroxytetradecanoyl]-D-glucosamine(1-) in the intracellular. (3R)-3-hydroxymyristoyl-[acyl-carrier protein]:UDP-3-O-[(3R)-3-hydroxymyristoyl]-alpha-D-glucosamine N-acetyltransferase (EC 2.3.1.191), encoded by PCNPT3_10195.
- UDP-3-O-[(3R)-3-hydroxytetradecanoyl]-N-acetyl-alpha-D-glucosamine + holo-[acyl-carrier protein] <=> (3R)-3-Hydroxytetradecanoyl-[acyl-carrier protein] + UDP-N-acetyl-alpha-D-glucosamine(2-) in the intracellular. (R)-3-Hydroxytetradecanoly-[acyl-carrier-protein]:UDP-N-acetyl-glucosamine 3-O-(3-hydroxytetradecanoyl)transferase (EC 2.3.1.129), encoded by PCNPT3_10185.
- H2O + UDP-3-O-[(3R)-3-hydroxytetradecanoyl]-N-acetyl-alpha-D-glucosamine <=> UDP-3-O-[(3R)-3-hydroxytetradecanoyl]-D-glucosamine(1-) + acetate in the intracellular. UDP-3-O-[(3R)-3-hydroxymyristoyl]-N-acetylglucosamine amidohydrolase (EC 3.5.1.108), encoded by PCNPT3_03525.
- H(+) + 4-phospho-(KDO)-lipid IVA + ADP <=> (KDO)-lipid IVA + ATP in the intracellular. ATP:(KDO)-lipid IVA 3-deoxy-alpha-D-manno-oct-2-ulopyranose 4-phosphotransferase (EC 2.7.1.166), encoded by PCNPT3_02610.
- H2O + D-glycero-alpha-D-manno-heptose 1,7-bisphosphate <=> D-glycero-alpha-D-manno-heptose 1-phosphate + phosphate in the intracellular. D-glycero-alpha-D-manno-heptose 1,7-bisphosphate 7-phosphohydrolase (EC 3.1.3.83), encoded by PCNPT3_02390.
- sedoheptulose 7-phosphate(2-) <=> D-glycero-alpha-D-manno-heptose 7-phosphate in the intracellular. D-glycero-alpha-D-manno-heptose 7-phosphate aldose-ketose-isomerase (EC 5.3.1.28), encoded by PCNPT3_04315.

Genes: PCNPT3_04180, PCNPT3_09770, PCNPT3_04170, PCNPT3_10180, PCNPT3_04315, PCNPT3_02390, PCNPT3_01495, PCNPT3_12545, PCNPT3_05975, PCNPT3_02625, PCNPT3_02630, PCNPT3_06555, PCNPT3_07505, PCNPT3_10195, PCNPT3_03525, PCNPT3_10185, PCNPT3_02610

Subsystem: Lipopolysaccharide biosynthesis